Biotin biosynthesis in Burkholderia cepacia
Subsystem of Burkholderia_cepacia_R1808_SEED_model (yw595/SEED), a genome-scale metabolic model of Burkholderia cepacia. It holds 4 reactions and 5 genes.

reaction | equation | compartment | EC | gene rule | PMID
rxn02297: 6-Carboxyhexanoyl-CoA:L-alanine C-carboxyhexanoyltransferase | L-Alanine + H+ + Pimeloyl-CoA → CoA + CO2 + 8-Amino-7-oxononanoate | cytosol | 2.3.1.47 | peg.946 | -
rxn02312: S-Adenosyl-L-methionine:8-amino-7-oxononanoate aminotransferase | S-Adenosyl-L-methionine + 8-Amino-7-oxononanoate ⇌ 7-8-Diaminononanoate + S-Adenosyl-4-methylthio-2-oxobutanoate | cytosol | 2.6.1.62 | (peg.4876) or (peg.944) | -
rxn02277: 7,8-Diaminononanoate:carbon-dioxide cyclo-ligase | ATP + CO2 + 7-8-Diaminononanoate → ADP + Phosphate + 3 H+ + Dethiobiotin | cytosol | 6.3.3.3 | peg.947 | -
rxn00792: Biotin:CoA ligase (AMP-forming) | PPi + Biotinyl-5-AMP → ATP + H+ + BIOT | cytosol | 6.2.1.11 | peg.4093 | -

Genes: peg.946, peg.4093, peg.947, peg.4876, peg.944